Pathway: Integrated stress response (ISR) signaling pathway - Streptococcus pyogenes M1 GAS (serotype M1)
KEGG pathway spy04156
Organism: Streptococcus pyogenes M1 GAS (serotype M1) (Prokaryotes > Bacteria > Bacilli > Streptococcus)
The steps and any description are KEGG's general ones. This genome's genes are matched to them by orthology.
Class: Cellular Processes > Cell growth and death

Genes
SPy_t17: tRNA-Met [K14230]
SPy_t28: tRNA-Met [K14230]
dnaK (SPy_1760): heat shock protein 70 [K04043]
groEL (SPy_2070): heat shock protein (chaperonin) [K04077; EC 5.6.1.7]
